Recon4_OVCA (SysBioChalmers/EnzymeConstrained_humanModels): Keratan sulfate degradation
Organism: Homo sapiens
76 reactions and 13 genes.

1. HMR_7373, EC 3.2.1.51
   H2O + keratan sulfate I → 6-deoxy-L-galactose + keratan sulfate I, degradation product 1  (extracellular)
   Genes: FUCA2 or FUCA1

2. HMR_7375, EC 3.2.1.51
   H2O + keratan sulfate I → 6-deoxy-L-galactose + keratan sulfate I, degradation product 1  (lysosome)
   Genes: FUCA2 or FUCA1

3. HMR_7376, EC 3.5.1.26
   H2O + keratan sulfate I, degradation product 1 → [protein]-L-asparagine + keratan sulfate I, degradation product 2  (lysosome)
   Genes: AGA

4. HMR_7377, EC 3.2.1.96
   H2O + keratan sulfate I, degradation product 2 → keratan sulfate I, degradation product 3 + N-acetylglucosamine  (lysosome)
   Genes: ENGASE

5. HMR_7378, EC 3.1.6.4, 3.2.1.18, 3.2.1.23, 3.4.16.5
   H2O + keratan sulfate I, degradation product 3 → keratan sulfate I, degradation product 4 + N-acetylneuraminate  (lysosome)
   Genes: CTSA or GALNS or GLB1 or NEU1

6. HMR_7379, EC 3.1.6.4, 3.2.1.18, 3.2.1.23, 3.4.16.5
   H2O + keratan sulfate I, degradation product 4 → keratan sulfate I, degradation product 5 + sulfate  (lysosome)
   Genes: CTSA or GALNS or GLB1 or NEU1

7. HMR_7380, EC 3.1.6.4, 3.2.1.18, 3.2.1.23, 3.4.16.5
   2 H2O + keratan sulfate I, degradation product 5 → 2 galactose + keratan sulfate I, degradation product 6  (lysosome)
   Genes: CTSA or GALNS or GLB1 or NEU1

8. HMR_7381, EC 3.1.6.14
   H2O + keratan sulfate I, degradation product 6 → keratan sulfate I, degradation product 7 + sulfate  (lysosome)
   Genes: GNS

9. HMR_7383, EC 3.2.1.52
   2 H2O + keratan sulfate I, degradation product 7 → keratan sulfate I, degradation product 8 + 2 N-acetylglucosamine  (lysosome)
   Genes: HEXB or HEXD or HEXA

10. HMR_7384, EC 3.1.6.4, 3.2.1.18, 3.2.1.23, 3.4.16.5
   H2O + keratan sulfate I, degradation product 8 → galactose + keratan sulfate I, degradation product 9  (lysosome)
   Genes: CTSA or GALNS or GLB1 or NEU1

11. HMR_7385, EC 3.1.6.14
   H2O + keratan sulfate I, degradation product 9 → keratan sulfate I, degradation product 10 + sulfate  (lysosome)
   Genes: GNS

12. HMR_7386, EC 3.2.1.52
   H2O + keratan sulfate I, degradation product 10 → keratan sulfate I, degradation product 11 + N-acetylglucosamine  (lysosome)
   Genes: HEXB or HEXD or HEXA

13. HMR_7388, EC 3.1.6.4, 3.2.1.18, 3.2.1.23, 3.4.16.5
   H2O + keratan sulfate I, degradation product 11 → galactose + keratan sulfate I, degradation product 12  (lysosome)
   Genes: CTSA or GALNS or GLB1 or NEU1

14. HMR_7389, EC 3.1.6.14
   H2O + keratan sulfate I, degradation product 12 → keratan sulfate I, degradation product 13 + sulfate  (lysosome)
   Genes: GNS

15. HMR_7390, EC 3.2.1.52
   H2O + keratan sulfate I, degradation product 13 → keratan sulfate I, degradation product 14 + N-acetylglucosamine  (lysosome)
   Genes: HEXB or HEXD or HEXA

16. HMR_7392, EC 3.1.6.4, 3.2.1.18, 3.2.1.23, 3.4.16.5
   H2O + keratan sulfate I, degradation product 14 → galactose + keratan sulfate I, degradation product 15  (lysosome)
   Genes: CTSA or GALNS or GLB1 or NEU1

17. HMR_7393, EC 3.1.6.14
   H2O + keratan sulfate I, degradation product 15 → keratan sulfate I, degradation product 16 + sulfate  (lysosome)
   Genes: GNS

18. HMR_7394, EC 3.2.1.52
   H2O + keratan sulfate I, degradation product 16 → keratan sulfate I, degradation product 17 + N-acetylglucosamine  (lysosome)
   Genes: HEXB or HEXD or HEXA

19. HMR_7396, EC 3.1.6.4, 3.2.1.18, 3.2.1.23, 3.4.16.5
   H2O + keratan sulfate I, degradation product 17 → galactose + keratan sulfate I, degradation product 18  (lysosome)
   Genes: CTSA or GALNS or GLB1 or NEU1

20. HMR_7397, EC 3.1.6.14
   H2O + keratan sulfate I, degradation product 18 → keratan sulfate I, degradation product 19 + sulfate  (lysosome)
   Genes: GNS

21. HMR_7399, EC 3.2.1.52
   H2O + keratan sulfate I, degradation product 19 → keratan sulfate I, degradation product 20 + N-acetylglucosamine  (lysosome)
   Genes: HEXB or HEXD or HEXA

22. HMR_7400, EC 3.1.6.4, 3.2.1.18, 3.2.1.23, 3.4.16.5
   H2O + keratan sulfate I, degradation product 20 → galactose + keratan sulfate I, degradation product 21  (lysosome)
   Genes: CTSA or GALNS or GLB1 or NEU1

23. HMR_7401, EC 3.1.6.14
   H2O + keratan sulfate I, degradation product 21 → keratan sulfate I, degradation product 22 + sulfate  (lysosome)
   Genes: GNS

24. HMR_7402, EC 3.2.1.52
   H2O + keratan sulfate I, degradation product 22 → keratan sulfate I, degradation product 23 + N-acetylglucosamine  (lysosome)
   Genes: HEXB or HEXD or HEXA

25. HMR_7404, EC 3.1.6.4, 3.2.1.18, 3.2.1.23, 3.4.16.5
   H2O + keratan sulfate I, degradation product 23 → galactose + keratan sulfate I, degradation product 24  (lysosome)
   Genes: CTSA or GALNS or GLB1 or NEU1

26. HMR_7405, EC 3.1.6.14
   H2O + keratan sulfate I, degradation product 24 → keratan sulfate I, degradation product 25 + sulfate  (lysosome)
   Genes: GNS

27. HMR_7406, EC 3.2.1.52
   H2O + keratan sulfate I, degradation product 25 → keratan sulfate I, degradation product 26 + N-acetylglucosamine  (lysosome)
   Genes: HEXB or HEXD or HEXA

28. HMR_7408, EC 3.1.6.4, 3.2.1.18, 3.2.1.23, 3.4.16.5
   H2O + keratan sulfate I, degradation product 26 → galactose + keratan sulfate I, degradation product 27  (lysosome)
   Genes: CTSA or GALNS or GLB1 or NEU1

29. HMR_7409, EC 3.1.6.14
   H2O + keratan sulfate I, degradation product 27 → keratan sulfate I, degradation product 28 + sulfate  (lysosome)
   Genes: GNS

30. HMR_7410, EC 3.2.1.52
   H2O + keratan sulfate I, degradation product 28 → keratan sulfate I, degradation product 29 + N-acetylglucosamine  (lysosome)
   Genes: HEXB or HEXD or HEXA

31. HMR_7412, EC 3.1.6.4, 3.2.1.18, 3.2.1.23, 3.4.16.5
   H2O + keratan sulfate I, degradation product 29 → galactose + keratan sulfate I, degradation product 30  (lysosome)
   Genes: CTSA or GALNS or GLB1 or NEU1

32. HMR_7413, EC 3.1.6.14
   H2O + keratan sulfate I, degradation product 30 → keratan sulfate I, degradation product 31 + sulfate  (lysosome)
   Genes: GNS

33. HMR_7414, EC 3.2.1.52
   H2O + keratan sulfate I, degradation product 31 → keratan sulfate I, degradation product 32 + N-acetylglucosamine  (lysosome)
   Genes: HEXB or HEXD or HEXA

34. HMR_7416, EC 3.1.6.4, 3.2.1.18, 3.2.1.23, 3.4.16.5
   H2O + keratan sulfate I, degradation product 32 → galactose + keratan sulfate I, degradation product 33  (lysosome)
   Genes: CTSA or GALNS or GLB1 or NEU1

35. HMR_7417, EC 3.1.6.14
   H2O + keratan sulfate I, degradation product 33 → keratan sulfate I, degradation product 34 + sulfate  (lysosome)
   Genes: GNS

36. HMR_7419, EC 3.2.1.52
   H2O + keratan sulfate I, degradation product 34 → keratan sulfate I, degradation product 35 + N-acetylglucosamine  (lysosome)
   Genes: HEXB or HEXD or HEXA

37. HMR_7420, EC 3.1.6.4, 3.2.1.18, 3.2.1.23, 3.4.16.5
   H2O + keratan sulfate I, degradation product 35 → galactose + keratan sulfate I, degradation product 36  (lysosome)
   Genes: CTSA or GALNS or GLB1 or NEU1

38. HMR_7421, EC 3.1.6.14
   H2O + keratan sulfate I, degradation product 36 → keratan sulfate I, degradation product 37 + sulfate  (lysosome)
   Genes: GNS

39. HMR_7422, EC 3.2.1.52
   H2O + keratan sulfate I, degradation product 37 → keratan sulfate I, degradation product 38 + N-acetylglucosamine  (lysosome)
   Genes: HEXB or HEXD or HEXA

40. HMR_7424, EC 3.1.6.4, 3.2.1.18, 3.2.1.23, 3.4.16.5
   H2O + keratan sulfate I, degradation product 38 → galactose + keratan sulfate I, degradation product 39  (lysosome)
   Genes: CTSA or GALNS or GLB1 or NEU1

41. HMR_7425, EC 3.2.1.52
   H2O + keratan sulfate I, degradation product 39 → keratan sulfate I, degradation product 40 + N-acetylglucosamine  (lysosome)
   Genes: HEXB or HEXD or HEXA

42. HMR_7426, EC 3.1.6.4, 3.2.1.18, 3.2.1.23, 3.4.16.5
   H2O + keratan sulfate I, degradation product 40 → galactose + keratan sulfate I, degradation product 41  (lysosome)
   Genes: CTSA or GALNS or GLB1 or NEU1

43. HMR_7427, EC 3.2.1.52
   H2O + keratan sulfate I, degradation product 41 → (alpha-D-mannosyl)2-beta-D-mannosyl-N-acetylglucosamine + N-acetylglucosamine  (lysosome)
   Genes: HEXB or HEXD or HEXA

44. HMR_7423, EC 3.2.1.52
   2 H2O + keratan sulfate I, degradation product 36 → keratan sulfate I, degradation product 38 + N-acetylglucosamine + sulfate  (lysosome)
   Genes: HEXB or HEXD or HEXA

45. HMR_7418, EC 3.2.1.52
   2 H2O + keratan sulfate I, degradation product 33 → keratan sulfate I, degradation product 35 + N-acetylglucosamine + sulfate  (lysosome)
   Genes: HEXB or HEXD or HEXA

46. HMR_7415, EC 3.2.1.52
   2 H2O + keratan sulfate I, degradation product 30 → keratan sulfate I, degradation product 32 + N-acetylglucosamine + sulfate  (lysosome)
   Genes: HEXB or HEXD or HEXA

47. HMR_7411, EC 3.2.1.52
   2 H2O + keratan sulfate I, degradation product 27 → keratan sulfate I, degradation product 29 + N-acetylglucosamine + sulfate  (lysosome)
   Genes: HEXB or HEXD or HEXA

48. HMR_7407, EC 3.2.1.52
   2 H2O + keratan sulfate I, degradation product 24 → keratan sulfate I, degradation product 26 + N-acetylglucosamine + sulfate  (lysosome)
   Genes: HEXB or HEXD or HEXA

49. HMR_7403, EC 3.2.1.52
   2 H2O + keratan sulfate I, degradation product 21 → keratan sulfate I, degradation product 23 + N-acetylglucosamine + sulfate  (lysosome)
   Genes: HEXB or HEXD or HEXA

50. HMR_7398, EC 3.2.1.52
   2 H2O + keratan sulfate I, degradation product 18 → keratan sulfate I, degradation product 20 + N-acetylglucosamine + sulfate  (lysosome)
   Genes: HEXB or HEXD or HEXA

51. HMR_7395, EC 3.2.1.52
   2 H2O + keratan sulfate I, degradation product 15 → keratan sulfate I, degradation product 17 + N-acetylglucosamine + sulfate  (lysosome)
   Genes: HEXB or HEXD or HEXA

52. HMR_7391, EC 3.2.1.52
   2 H2O + keratan sulfate I, degradation product 12 → keratan sulfate I, degradation product 14 + N-acetylglucosamine + sulfate  (lysosome)
   Genes: HEXB or HEXD or HEXA

53. HMR_7387, EC 3.2.1.52
   2 H2O + keratan sulfate I, degradation product 9 → keratan sulfate I, degradation product 11 + N-acetylglucosamine + sulfate  (lysosome)
   Genes: HEXB or HEXD or HEXA

54. HMR_7382, EC 3.2.1.52
   3 H2O + keratan sulfate I, degradation product 6 → keratan sulfate I, degradation product 8 + 2 N-acetylglucosamine + sulfate  (lysosome)
   Genes: HEXB or HEXD or HEXA

55. HMR_7455, EC 3.1.6.4, 3.2.1.18, 3.2.1.23, 3.4.16.5
   H2O + keratan sulfate II (core 2-linked) → keratan sulfate II (core 2-linked), degradation product 1 + N-acetylneuraminate  (lysosome)
   Genes: CTSA or GALNS or GLB1 or NEU1

56. HMR_7456, EC 3.1.6.4, 3.2.1.18, 3.2.1.23, 3.4.16.5
   H2O + keratan sulfate II (core 2-linked), degradation product 1 → keratan sulfate II (core 2-linked), degradation product 2 + sulfate  (lysosome)
   Genes: CTSA or GALNS or GLB1 or NEU1

57. HMR_7457, EC 3.1.6.4, 3.2.1.18, 3.2.1.23, 3.4.16.5
   2 H2O + keratan sulfate II (core 2-linked), degradation product 2 → 2 galactose + keratan sulfate II (core 2-linked), degradation product 3  (lysosome)
   Genes: CTSA or GALNS or GLB1 or NEU1

58. HMR_7458, EC 3.1.6.14
   H2O + keratan sulfate II (core 2-linked), degradation product 3 → keratan sulfate II (core 2-linked), degradation product 4 + sulfate  (lysosome)
   Genes: GNS

59. HMR_7460, EC 3.2.1.52
   H2O + keratan sulfate II (core 2-linked), degradation product 4 → keratan sulfate II (core 2-linked), degradation product 5 + N-acetylglucosamine  (lysosome)
   Genes: HEXB or HEXD or HEXA

60. HMR_7461, EC 3.1.6.4, 3.2.1.18, 3.2.1.23, 3.4.16.5
   H2O + keratan sulfate II (core 2-linked), degradation product 5 → galactose + keratan sulfate II (core 2-linked), degradation product 6  (lysosome)
   Genes: CTSA or GALNS or GLB1 or NEU1

61. HMR_7462, EC 3.2.1.52
   2 H2O + keratan sulfate II (core 2-linked), degradation product 6 → keratan sulfate II (core 2-linked), degradation product 8 + N-acetylglucosamine + sulfate  (lysosome)
   Genes: HEXB or HEXD or HEXA

62. HMR_7465, EC 3.1.6.4, 3.2.1.18, 3.2.1.23, 3.4.16.5
   H2O + keratan sulfate II (core 2-linked), degradation product 8 → galactose + keratan sulfate II (core 2-linked), degradation product 9  (lysosome)
   Genes: CTSA or GALNS or GLB1 or NEU1

63. HMR_7466, EC 3.2.1.52
   H2O + keratan sulfate II (core 2-linked), degradation product 9 → F1alpha + N-acetylglucosamine  (lysosome)
   Genes: HEXB or HEXD or HEXA

64. HMR_7467, EC 3.1.6.4, 3.2.1.18, 3.2.1.23, 3.4.16.5
   F1alpha + H2O → core 6 + galactose  (lysosome)
   Genes: CTSA or GALNS or GLB1 or NEU1

65. HMR_7468
   core 6 + H2O → N-acetylglucosamine + Tn-antigen  (lysosome)

66. Alpha-N-Acetylgalactosaminidase (HMR_7469), EC 3.2.1.49
   Tn-antigen + UDP → [protein]-L-serine + UDP-N-acetyl-D-galactosamine  (lysosome)
   Genes: NAGA

67. N-Acetylgalactosaminidase, Alpha- (NAGA2ly), EC 3.2.1.49
   H+ + Tn-antigen + UDP → UDP-N-acetyl-D-galactosamine + Protein-Linked Serine Or Threonine Residue (O-Glycosylation Site)  (lysosome)
   Genes: NAGA
   Evidence: PMID 2174888, 2551294

68. HMR_7463, EC 3.1.6.14
   H2O + keratan sulfate II (core 2-linked), degradation product 6 → keratan sulfate II (core 2-linked), degradation product 7 + sulfate  (lysosome)
   Genes: GNS

69. HMR_7464, EC 3.2.1.52
   H2O + keratan sulfate II (core 2-linked), degradation product 7 → keratan sulfate II (core 2-linked), degradation product 8 + N-acetylglucosamine  (lysosome)
   Genes: HEXB or HEXD or HEXA

70. HMR_7459, EC 3.2.1.52
   2 H2O + keratan sulfate II (core 2-linked), degradation product 3 → keratan sulfate II (core 2-linked), degradation product 5 + N-acetylglucosamine + sulfate  (lysosome)
   Genes: HEXB or HEXD or HEXA

71. HMR_7484, EC 3.1.6.4, 3.2.1.18, 3.2.1.23, 3.4.16.5
   H2O + keratan sulfate II (core 4-linked) → keratan sulfate II (core 4-linked), degradation product 1 + N-acetylneuraminate  (lysosome)
   Genes: CTSA or GALNS or GLB1 or NEU1

72. HMR_7485, EC 3.1.6.4, 3.2.1.18, 3.2.1.23, 3.4.16.5
   H2O + keratan sulfate II (core 4-linked), degradation product 1 → keratan sulfate II (core 4-linked), degradation product 2 + sulfate  (lysosome)
   Genes: CTSA or GALNS or GLB1 or NEU1

73. HMR_7486, EC 3.1.6.4, 3.2.1.18, 3.2.1.23, 3.4.16.5
   2 H2O + keratan sulfate II (core 4-linked), degradation product 2 → 2 galactose + keratan sulfate II (core 4-linked), degradation product 3  (lysosome)
   Genes: CTSA or GALNS or GLB1 or NEU1

74. HMR_7487, EC 3.1.6.14
   H2O + keratan sulfate II (core 4-linked), degradation product 3 → keratan sulfate II (core 4-linked), degradation product 4 + sulfate  (lysosome)
   Genes: GNS

75. HMR_7489, EC 3.2.1.52
   2 H2O + keratan sulfate II (core 4-linked), degradation product 4 → keratan sulfate II (core 2-linked), degradation product 5 + 2 N-acetylglucosamine  (lysosome)
   Genes: HEXB or HEXD or HEXA

76. HMR_7488, EC 3.2.1.52
   3 H2O + keratan sulfate II (core 4-linked), degradation product 3 → keratan sulfate II (core 2-linked), degradation product 5 + 2 N-acetylglucosamine + sulfate  (lysosome)
   Genes: HEXB or HEXD or HEXA